# Cardiolipin Biosynthesis CL(a-13:0/i-19:0/i-13:0/a-25:0)[rac] (SMP0523994)

Organism: Mus musculus
Category: Metabolite Pathway / Metabolic

## Summary
Cardiolipin (CL) is an important component of the inner mitochondrial membrane where it constitutes about 20% of the total lipid composition. It is essential for the optimal function of numerous enzymes that are involved in mitochondrial energy metabolism (Wikipedia). Cardiolipin biosynthesis occurs mainly in the mitochondria, but there also exists an alternative synthesis route for CDP-diacylglycerol that takes place in the endoplasmic reticulum. This second route may supplement this pathway. All membrane-localized enzymes are coloured dark green in the image. First, dihydroxyacetone phosphate (or glycerone phosphate) from glycolysis is used by the cytosolic enzyme glycerol-3-phosphate dehydrogenase [NAD(+)] to synthesize sn-glycerol 3-phosphate. Second, the mitochondrial outer membrane enzyme glycerol-3-phosphate acyltransferase esterifies an acyl-group to the sn-1 position of sn-glycerol 3-phosphate to form 1-acyl-sn-glycerol 3-phosphate (lysophosphatidic acid or LPA). Third, the enzyme 1-acyl-sn-glycerol-3-phosphate acyltransferase converts LPA into phosphatidic acid (PA or 1,2-diacyl-sn-glycerol 3-phosphate) by esterifying an acyl-group to the sn-2 position of the glycerol backbone. PA is then transferred to the inner mitochondrial membrane to continue cardiolipin synthesis. Fourth, magnesium-dependent phosphatidate cytidylyltransferase catalyzes the conversion of PA into CDP-diacylglycerol. Fifth, CDP-diacylglycerol--glycerol-3-phosphate 3-phosphatidyltransferase synthesizes phosphatidylglycerophosphate (PGP). Sixth, phosphatidylglycerophosphatase and protein-tyrosine phosphatase dephosphorylates PGP to form phosphatidylglycerol (PG). Last, cardiolipin synthase catalyzes the synthesis of cardiolipin by transferring a phosphatidyl group from a second CDP-diacylglycerol to PG. It requires a divalent metal cation cofactor.

## References
PMID 3027100, PMID 3755721, PMID 3015943, PMID 1721057, PMID 16682971, PMID 16141072